39777.9 (emmamglass/Bacterial_Pathogens_GENRE_Database): Terpenoid backbone biosynthesis
Organism: Veillonella atypica
12 reactions and 11 genes.
The model file names no subsystems; reactions are grouped by the subsystem or pathway that their identifiers have in BiGG, VMH, KEGG or MetaCyc, so a group may be only a fragment of its pathway.
Gene identifiers with a prefix, such as vat:B7L28_07900, appear to be sequence matches in KEGG and can belong to other species.

1. Cdp-Me Kinase (rxn27525_c), EC 2.7.1.148
   4--cytidine5-diphospho-2-C-methyl-D-erythritol + ATP <-> 2-phospho-4--cytidine5-diphospho-2-C-methyl-D-erythritol + ADP + H+  (cytosol)
   Genes: vat:B7L28_07900

2. (E)-4-hydroxy-3-methylbut-2-en-1-yl-diphosphate:oxidized ferredoxin (rxn32619_c), EC 1.17.7.1
   2-C-methyl-D-erythritol2-4-cyclodiphosphate + 2 H+ + 2 Reducedferredoxin <-> 1-Hydroxy-2-methyl-2-butenyl 4-diphosphate + H2O + 2 Oxidizedferredoxin  (cytosol)
   Genes: azz:DEW08_08080 or vat:B7L28_04195

3. (E)-4-hydroxy-3-methylbut-2-en-1-yl diphosphate reductase (rxn26481_c), EC 1.17.1.2
   NADH + H+ + 1-Hydroxy-2-methyl-2-butenyl 4-diphosphate -> DMAPP + H2O + NAD  (cytosol)
   Genes: tfr:BR63_04245 or piv:NCTC13079_00754

4. (2E,6E)-farnesyl diphosphate synthetase (rxn38135_c), EC 2.5.1.1
   Isopentenyldiphosphate + DMAPP -> PPi + H+ + Geranyldiphosphate  (cytosol)
   Genes: vat:B7L28_04470

5. (2E,6E)-farnesyl diphosphate synthase (rxn38104_c), EC 2.5.1.10
   Geranyldiphosphate + Isopentenyldiphosphate -> PPi + H+ + Farnesyldiphosphate  (cytosol)
   Genes: vat:B7L28_04470

6. (2E,6E)-Farnesyl-Diphosphate:Isopentenyl-Diphosphate Farnesyltranstransferase (Adding 5 Isopentenyl Units) (rxn09037_c), EC 2.5.1.90
   Farnesyldiphosphate + 5 Isopentenyldiphosphate -> 5 PPi + 5 H+ + Farnesylfarnesylgeraniol  (cytosol)
   Genes: vpr:Vpar_1254

7. Trans,Trans-Farnesyl-Diphosphate:Isopentenyl-Diphosphate Farnesyltranstransferase (rxn38099_c), EC 2.5.1.29
   Isopentenyldiphosphate + Farnesyldiphosphate -> Geranylgeranyl diphosphate + PPi + H+  (cytosol)
   Genes: vat:B7L28_04470

8. (E)-4-hydroxy-3-methylbut-2-en-1-yl diphosphate reductase (rxn19956_c), EC 1.17.1.2
   NADPH + H+ + 1-Hydroxy-2-methyl-2-butenyl 4-diphosphate -> H2O + NADP + Isopentenyldiphosphate  (cytosol)
   Genes: tfr:BR63_04245 or piv:NCTC13079_00754

9. Di-Trans,Poly-Cis-Decaprenyl-Diphosphate:Isopentenyl-Diphosphate (rxn32376_c), EC 2.5.1.31
   7 Isopentenyldiphosphate + trans,trans,cis-Geranylgeranyl diphosphate -> 7 PPi + 7 H+ + Bactoprenyl diphosphate  (cytosol)
   Genes: vat:B7L28_04175

10. 1-Deoxy-D-xylulose-5-phosphate isomeroreductase (rxn19646_c), EC 1.1.1.267
   2-C-methyl-D-erythritol4-phosphate + NADP <-> NADPH + H+ + 1-deoxy-D-xylulose5-phosphate  (cytosol)
   Genes: vat:B7L28_04185

11. 2-C-methyl-D-erythritol 2,4-cyclodiphosphate synthase (rxn28646_c), EC 4.6.1.12
   CMP + 2-C-methyl-D-erythritol2-4-cyclodiphosphate -> 2-phospho-4--cytidine5-diphospho-2-C-methyl-D-erythritol  (cytosol)
   Genes: vat:B7L28_04975

12. CAAX protease (rxn16686_c), EC 3.4.22.-, 3.4.24.84
   S-Farnesyl protein + H2O <-> Peptide + Protein C-terminal S-farnesyl-L-cysteine  (cytosol)
   Genes: euz:DVS28_a2310